One subsystem of SRR9222363.asm1 (Gibbons-Lab/2021_microbiome_course_data), a genome-scale metabolic model of an organism or community that the file does not name: 3 reactions and 3 genes.
The model file names no subsystems; reactions are grouped by the subsystem or pathway that their identifiers have in BiGG, VMH, KEGG or MetaCyc, so a group may be only a fragment of its pathway.

1. Myo Inositol 1 phosphate synthase, EC 5.5.1.4
   D-Glucose 6-phosphate → 1D-myo-Inositol 1-phosphate  (cytosol)
   Genes: k141_106_72

2. 1D-myo-inositol-3-phosphate lyase (isomerizing), EC 5.5.1.4
   D-Glucose 6-phosphate ⇌ 1D-myo-Inositol 3-phosphate  (cytosol)
   Genes: k141_106_72

3. 1D-myo-Inositol 3-phosphate phosphohydrolase, EC 3.1.3.25
   H2O + 1D-myo-Inositol 3-phosphate → Myo-Inositol + Phosphate  (cytosol)
   Genes: k141_144_144 or k141_36_14

Subsystem: Inositol phosphate metabolism